One subsystem of 1352356.3 (emmamglass/PATHGENN), a genome-scale metabolic model of Helicobacter pylori SouthAfrica20: 20 reactions and 17 genes.
The model file names no subsystems; reactions are grouped by the subsystem or pathway that their identifiers have in BiGG, VMH, KEGG or MetaCyc, so a group may be only a fragment of its pathway.
Gene identifiers with a prefix, such as hpys:HPSA20_0444, appear to be sequence matches in KEGG and can belong to other species.

1. ATP:L-homoserine O-phosphotransferase, EC 2.7.1.39
   L-Homoserine + ATP => O-Phospho-L-homoserine + ADP + H+  (cytosol)
   Genes: hpys:HPSA20_0444

2. O-Phospho-L-homoserine phospho-lyase (adding water), EC 4.2.3.1, 4.2.99.2
   H2O + O-Phospho-L-homoserine => L-Threonine + Phosphate  (cytosol)
   Genes: hpys:HPSA20_0115

3. Threonine Aldolase, EC 4.1.2.5
   L-Threonine => Glycine + Acetaldehyde  (cytosol)

4. Glycine Transaminase, EC 2.6.1.4, 2.6.1.44
   L-Glutamate + Glyoxalate <=> 2-Oxoglutarate + Glycine  (cytosol)
   Genes: psyc:DABAL43B_1131

5. Serine--Glyoxylate Aminotransferase, EC 2.6.1.45
   Glyoxalate + L-Serine <=> Hydroxypyruvate + Glycine  (cytosol)
   Genes: psyc:DABAL43B_1131

6. 5,10-Methylenetetrahydrofolate:glycine hydroxymethyltransferase, EC 2.1.2.1
   L-Serine + Tetrahydrofolate <=> H2O + Glycine + 5-10-Methylenetetrahydrofolate  (cytosol)
   Genes: hpys:HPSA20_0204

7. Serine--Pyruvate Aminotransferase, EC 2.6.1.51
   Pyruvate + L-Serine <=> L-Alanine + Hydroxypyruvate  (cytosol)
   Genes: psyc:DABAL43B_1131

8. D-Glycerate Dehydrogenase, EC 1.1.1.26, 1.1.1.29, 1.1.1.81
   Glycerate + NAD <=> NADH + H+ + Hydroxypyruvate  (cytosol)
   Genes: hpys:HPSA20_0112

9. Aspartate Kinase, EC 2.7.2.4
   ATP + L-Aspartate <=> ADP + 4-Phospho-L-aspartate  (cytosol)
   Genes: hpys:HPSA20_1323

10. Aspartate-Semialdehyde Dehydrogenase, EC 1.2.1.11
   NADPH + 4-Phospho-L-aspartate + H+ <=> NADP + L-Aspartate4-semialdehyde + Phosphate  (cytosol)
   Genes: hpys:HPSA20_1275 or kci:CKCE_0405

11. Homoserine Dehydrogenase, EC 1.1.1.3
   NAD + L-Homoserine <=> NADH + H+ + L-Aspartate4-semialdehyde  (cytosol)
   Genes: hpys:HPSA20_0872

12. Homoserine Dehydrogenase, EC 1.1.1.3
   NADP + L-Homoserine <=> NADPH + H+ + L-Aspartate4-semialdehyde  (cytosol)
   Genes: hpys:HPSA20_0872

13. R09800, EC 3.5.4.44
   Ectoine + H2O <=> (2S)-2-acetamido-4-aminobutanoate  (cytosol)
   Genes: rei:IE4771_PB00253

14. Phosphoglycerate Dehydrogenase, EC 1.1.1.95
   NAD + 3-Phosphoglycerate <=> 3-Phosphonooxypyruvate + NADH + H+  (cytosol)
   Genes: hpys:HPSA20_1088

15. Creatine amidinohydrolase, EC 3.5.3.3
   Creatine + H2O => Sarcosine + Urea  (cytosol)
   Genes: mamo:A6B35_32655

16. L-O-Phosphoserine phosphohydrolase, EC 3.1.3.3
   phosphoserine + H2O => Phosphate + L-Serine  (cytosol)
   Genes: hpys:HPSA20_0681

17. L-Serine Ammonia-Lyase, EC 4.2.1.13, 4.3.1.17, 4.3.1.19
   L-Serine => NH3 + Pyruvate  (cytosol)
   Genes: hpys:HPSA20_0150

18. Tryptophan Synthase, EC 4.2.1.20
   L-Serine + Indoleglycerol phosphate <=> H2O + L-Tryptophan + Glyceraldehyde3-phosphate  (cytosol)
   Genes: hpys:HPSA20_1382 or hpys:HPSA20_1383

19. Cdp-Diacylglycerol:L-Serine 3-Phosphatidyltransferase, EC 2.7.8.8
   L-Serine + CDP-diacylglycerol <=> CMP + H+ + ps_BS  (cytosol)
   Genes: hes:HPSA_01905

20. L-Serine Hydro-Lyase (Adding Homocysteine; L-Cystathionine-Forming), EC 4.2.1.22
   L-Serine + Homocysteine => H2O + (2R)-2-azaniumyl-4-{[(2R)-2-azaniumyl-2-carboxylatoethyl]sulfanyl}butanoate  (cytosol)

Subsystem: Glycine, serine and threonine metabolism